One subsystem of AGORA2 Streptococcus pneumoniae BS457, a genome-scale metabolic model of Streptococcus pneumoniae BS457, version 2.01: 141 reactions and 116 genes.

- 4-Aminobenzoate [extracellular space] + H+ [extracellular space] => 4-Aminobenzoate [cytosol] + H+ [cytosol]. 4-aminobenzoic acid transport via proton symport, no gene assigned.
- Acetaldehyde [extracellular space] <=> Acetaldehyde [cytosol]. Acetaldehyde Reversible Transport, no gene assigned.
- N-acetyl-D-glucosamine [extracellular space] + H+ [extracellular space] => N-acetyl-D-glucosamine [cytosol] + H+ [cytosol]. N-acetylglucosamine transport via proton symport irreversible, no gene assigned.
- N-acetyl-D-glucosamine [extracellular space] + Phosphoenolpyruvate [cytosol] => N-acetyl-D-glucosamine 6-phosphate(2-) [cytosol] + Pyruvate [cytosol]. N-Acetyl-D-glucosamine transport via PEP:Pyr PTS (EC 2.7.1.69), encoded by unknown gene and CGSSPBS457_RS22270 and CGSSPBS457_RS16855 and CGSSPBS457_RS16855.
- N-acetylneuraminate [extracellular space] + ATP [cytosol] + H2O [cytosol] => N-acetylneuraminate [cytosol] + ADP [cytosol] + H+ [cytosol] + phosphate [cytosol]. N-acetylneuraminic acid uptake via ABC transporter, no gene assigned.
- Acetate [extracellular space] <=> Acetate [cytosol]. acetate transporter, no gene assigned.
- Adenine [extracellular space] + H+ [extracellular space] => Adenine [cytosol] + H+ [cytosol]. adenine transport in via proton symport, no gene assigned.
- L-alanyl-L-aspartate [extracellular space] + ATP [cytosol] + H2O [cytosol] => ADP [cytosol] + L-alanyl-L-aspartate [cytosol] + H+ [cytosol] + phosphate [cytosol]. L-alanyl-L-aspartate transport via ABC system, encoded by CGSSPBS457_RS20935 or CGSSPBS457_RS20925 or CGSSPBS457_RS20930 or (CGSSPBS457_RS14155 or CGSSPBS457_RS20735 or CGSSPBS457_RS21755 or CGSSPBS457_RS20915 or CGSSPBS457_RS14165).
- L-alanyl-L-glutamine [extracellular space] + ATP [cytosol] + H2O [cytosol] => ADP [cytosol] + L-alanyl-L-glutamine [cytosol] + H+ [cytosol] + phosphate [cytosol]. L-alanyl-L-glutamine transport via ABC system, encoded by CGSSPBS457_RS20935 or CGSSPBS457_RS20925 or CGSSPBS457_RS20930 or (CGSSPBS457_RS14165 or CGSSPBS457_RS20915 or CGSSPBS457_RS14155 or CGSSPBS457_RS21755 or CGSSPBS457_RS20735).
- L-alanyl-L-glutamate [extracellular space] + ATP [cytosol] + H2O [cytosol] => ADP [cytosol] + L-alanyl-L-glutamate [cytosol] + H+ [cytosol] + phosphate [cytosol]. L-alanyl-L-glutamate transport via ABC system, encoded by CGSSPBS457_RS20935 or CGSSPBS457_RS20925 or CGSSPBS457_RS20930 or (CGSSPBS457_RS20735 or CGSSPBS457_RS14155 or CGSSPBS457_RS21755 or CGSSPBS457_RS20915 or CGSSPBS457_RS14165).
- L-alanylglycine [extracellular space] + ATP [cytosol] + H2O [cytosol] => ADP [cytosol] + L-alanylglycine [cytosol] + H+ [cytosol] + phosphate [cytosol]. L-alanylglycine transport via ABC system, encoded by CGSSPBS457_RS20935 or CGSSPBS457_RS20925 or CGSSPBS457_RS20930 or (CGSSPBS457_RS20915 or CGSSPBS457_RS14165 or CGSSPBS457_RS21755 or CGSSPBS457_RS14155 or CGSSPBS457_RS20735).
- L-alanyl-L-histidine [extracellular space] + ATP [cytosol] + H2O [cytosol] => ADP [cytosol] + L-alanyl-L-histidine [cytosol] + H+ [cytosol] + phosphate [cytosol]. L-alanyl-L-histidine transport via ABC system, encoded by CGSSPBS457_RS20935 or CGSSPBS457_RS20925 or CGSSPBS457_RS20930 or (CGSSPBS457_RS21755 or CGSSPBS457_RS14155 or CGSSPBS457_RS20735 or CGSSPBS457_RS14165 or CGSSPBS457_RS20915).
- L-alanyl-L-leucine [extracellular space] + ATP [cytosol] + H2O [cytosol] => ADP [cytosol] + L-alanyl-L-leucine [cytosol] + H+ [cytosol] + phosphate [cytosol]. L-alanyl-L-leucine transport via ABC system, encoded by CGSSPBS457_RS20935 or CGSSPBS457_RS20925 or CGSSPBS457_RS20930 or (CGSSPBS457_RS14155 or CGSSPBS457_RS20735 or CGSSPBS457_RS21755 or CGSSPBS457_RS14165 or CGSSPBS457_RS20915).
- L-alanyl-L-threonine [extracellular space] + ATP [cytosol] + H2O [cytosol] => ADP [cytosol] + L-alanyl-L-threonine [cytosol] + H+ [cytosol] + phosphate [cytosol]. L-alanyl-L-threonine transport via ABC system, encoded by CGSSPBS457_RS20935 or CGSSPBS457_RS20925 or CGSSPBS457_RS20930 or (CGSSPBS457_RS20915 or CGSSPBS457_RS14165 or CGSSPBS457_RS14155 or CGSSPBS457_RS20735 or CGSSPBS457_RS21755).
- L-alanine [extracellular space] + H+ [extracellular space] <=> L-alanine [cytosol] + H+ [cytosol]. L-Alanine Reversible Transport via Proton Symport, no gene assigned.
- Arbutin [extracellular space] + Phosphoenolpyruvate [cytosol] => Arbutin 6-phosphate [cytosol] + Pyruvate [cytosol]. arbutin transport via PEP:Pyr PTS, encoded by CGSSPBS457_RS14605 and CGSSPBS457_RS14605 and CGSSPBS457_RS14605 and CGSSPBS457_RS22270 and unknown gene.
- L-arabinose [extracellular space] + ATP [cytosol] + H2O [cytosol] => ADP [cytosol] + L-arabinose [cytosol] + H+ [cytosol] + phosphate [cytosol]. L-arabinose transport via ABC system (EC 3.6.3.17), encoded by ((CGSSPBS457_RS13645 or CGSSPBS457_RS20895 or CGSSPBS457_RS15970) and (CGSSPBS457_RS21000 or CGSSPBS457_RS20890) and CGSSPBS457_RS20885) or CGSSPBS457_RS17145.
- L-arginine [extracellular space] + ATP [cytosol] + H2O [cytosol] => ADP [cytosol] + L-arginine [cytosol] + H+ [cytosol] + phosphate [cytosol]. L-arginine transport via ABC system (EC 3.6.3.21), encoded by 512768.4.1621_30.peg or 512768.4.1947_30.peg.
- L-arginine [extracellular space] + Ornithine [cytosol] <=> L-arginine [cytosol] + Ornithine [extracellular space]. Y+Lat2 Utilized Transport, encoded by 512768.4.778.peg.
- L-arginine [extracellular space] + H+ [extracellular space] => L-arginine [cytosol] + H+ [cytosol]. L arginine transport in via proton symport, no gene assigned.
- L-asparagine [extracellular space] + H+ [extracellular space] <=> L-asparagine [cytosol] + H+ [cytosol]. L-asparagine reversible transport via proton symport, no gene assigned.
- L-aspartate [extracellular space] + H+ [extracellular space] <=> L-aspartate [cytosol] + H+ [cytosol]. L-aspartate reversible transport via proton symport, no gene assigned.
- calcium(2+) [extracellular space] + H+ [cytosol] => calcium(2+) [cytosol] + H+ [extracellular space]. Calcium transport via proton antiport, irreversible, no gene assigned.
- ATP [cytosol] + Cadmium [cytosol] + H2O [cytosol] => ADP [cytosol] + Cadmium [extracellular space] + H+ [cytosol] + phosphate [cytosol]. cadmium transport out via ABC system (EC 3.6.3.3, 3.6.3.46), encoded by CGSSPBS457_RS18595 or CGSSPBS457_RS19410.
- Cadmium [cytosol] + H+ [extracellular space] + potassium [extracellular space] <=> Cadmium [extracellular space] + H+ [cytosol] + potassium [cytosol]. cadmium transport out via antiport, reversible, encoded by CGSSPBS457_RS13340.
- potassium [extracellular space] <=> potassium [cytosol]. potassium transport via uniport reversible (facilitated diffusion), no gene assigned.
- H+ [extracellular space] + potassium [cytosol] => H+ [cytosol] + potassium [extracellular space]. potassium proton antiporter irreversible, encoded by (CGSSPBS457_RS18175 or CGSSPBS457_RS18800) or (CGSSPBS457_RS18795 or CGSSPBS457_RS18170).
- H+ [extracellular space] + potassium [extracellular space] + Zinc [cytosol] <=> H+ [cytosol] + potassium [cytosol] + Zinc [extracellular space]. Zinc transport out via antiport, encoded by CGSSPBS457_RS13340.
- ATP [cytosol] + H2O [cytosol] + Zinc [extracellular space] => ADP [cytosol] + H+ [cytosol] + phosphate [cytosol] + Zinc [cytosol]. zinc transport via ABC system (EC 3.6.3.5), encoded by CGSSPBS457_RS16000 and unknown gene and CGSSPBS457_RS16005.
- cellobiose [extracellular space] + Phosphoenolpyruvate [cytosol] => 6-Phospho-beta-D-glucosyl-(1,4)-D-glucose [cytosol] + Pyruvate [cytosol]. cellobiose transport via PEPPyr PTS, encoded by ((CGSSPBS457_RS13575 or CGSSPBS457_RS13555 or CGSSPBS457_RS17740 or CGSSPBS457_RS12965) and (CGSSPBS457_RS13570 or CGSSPBS457_RS12955 or CGSSPBS457_RS17730)) or (CGSSPBS457_RS13565 or CGSSPBS457_RS17735 or CGSSPBS457_RS12960).
- ATP [cytosol] + L-cysteinylglycine [extracellular space] + H2O [cytosol] => ADP [cytosol] + L-cysteinylglycine [cytosol] + H+ [cytosol] + phosphate [cytosol]. L-cysteinylglycine transport via ABC system, encoded by CGSSPBS457_RS20935 or CGSSPBS457_RS20925 or CGSSPBS457_RS20930 or (CGSSPBS457_RS20735 or CGSSPBS457_RS14155 or CGSSPBS457_RS21755 or CGSSPBS457_RS20915 or CGSSPBS457_RS14165).
- CO2 [extracellular space] <=> CO2 [cytosol]. CO2 Transporter via Diffusion, no gene assigned.
- Co2+ [cytosol] <=> Co2+ [extracellular space]. cobalt transport in/out via permease (no H+), encoded by CGSSPBS457_RS12660 or CGSSPBS457_RS18070.
- ATP [cytosol] + L-cysteine [extracellular space] + H2O [cytosol] => ADP [cytosol] + L-cysteine [cytosol] + H+ [cytosol] + phosphate [cytosol]. L-cysteine transport via ABC system (EC 3.6.3.21), encoded by 512768.4.1349_20.peg or 512768.4.40_19.peg or 512768.4.42_19.peg or 512768.4.539_19.peg.
- meso-2,6-Diaminoheptanedioate [extracellular space] + ATP [cytosol] + H2O [cytosol] => meso-2,6-Diaminoheptanedioate [cytosol] + ADP [cytosol] + H+ [cytosol] + phosphate [cytosol]. M-diaminopimelic acid ABC transport, no gene assigned.
- ATP [cytosol] + Gemcitabine [extracellular space] + H2O [cytosol] => ADP [cytosol] + Gemcitabine [cytosol] + H+ [cytosol] + phosphate [cytosol]. Gemcitabine (2,2-difluorodeoxycytidine) Purine nucleoside ABC transporter, encoded by 512768.4.1645_22.peg or 512768.4.1646_23.peg or 512768.4.1647_24.peg or 512768.4.1648_25.peg.
- 2,2-Difluorodeoxyuridine [cytosol] => 2,2-Difluorodeoxyuridine [extracellular space]. 2,2-Difluorodeoxyuridine export, encoded by 512768.4.1645_22.peg or 512768.4.1646_23.peg or 512768.4.1647_24.peg or 512768.4.1648_25.peg.
- Ethanol [extracellular space] + H+ [extracellular space] <=> Ethanol [cytosol] + H+ [cytosol]. ethanol reversible transport via proton symport, no gene assigned.
- ATP [cytosol] + Fe2+ [extracellular space] + H2O [cytosol] => ADP [cytosol] + Fe2+ [cytosol] + H+ [cytosol] + phosphate [cytosol]. iron (II) transport via ABC system, no gene assigned.
- ATP [cytosol] + Fe3+ [extracellular space] + H2O [cytosol] => ADP [cytosol] + Fe3+ [cytosol] + H+ [cytosol] + phosphate [cytosol]. iron (III) transport via ABC system (EC 3.6.3.30), no gene assigned.
- Formate [extracellular space] <=> Formate [cytosol]. formate transport via diffusion, no gene assigned.
- D-Fructose [extracellular space] + Phosphoenolpyruvate [cytosol] => D-Fructose 1-phosphate [cytosol] + Pyruvate [cytosol]. D-fructose transport via PEP:Pyr PTS, encoded by CGSSPBS457_RS20130 and unknown gene and CGSSPBS457_RS22270 and CGSSPBS457_RS20130 and CGSSPBS457_RS20130.
- D-Fructose [extracellular space] <=> D-Fructose [cytosol]. Transport of D-Fructose via Uniport, no gene assigned.
- galactitol [extracellular space] + Phosphoenolpyruvate [cytosol] => Galactitol 1-phosphate [cytosol] + Pyruvate [cytosol]. Galactitol transport via PEP:Pyr PTS, encoded by unknown gene and CGSSPBS457_RS22270 and unknown genes.
- ATP [cytosol] + D-Galactose [extracellular space] + H2O [cytosol] => ADP [cytosol] + D-Galactose [cytosol] + H+ [cytosol] + phosphate [cytosol]. D-galactose transport via ABC system (EC 3.6.3.17), no gene assigned.
- D-Glucosamine [extracellular space] + Phosphoenolpyruvate [cytosol] => D-Glucosamine 6-phosphate [cytosol] + Pyruvate [cytosol]. D-glucosamine transport via PEP:Pyr PTS, encoded by CGSSPBS457_RS22270 and unknown gene.
- D-glucuronate [extracellular space] + H+ [extracellular space] <=> D-glucuronate [cytosol] + H+ [cytosol]. glucuronate transport in via proton symport, no gene assigned.
- ATP [cytosol] + D-glucose [extracellular space] + H2O [cytosol] => ADP [cytosol] + D-glucose [cytosol] + H+ [cytosol] + phosphate [cytosol]. D-glucose transport via ABC system (EC 3.6.3.17), encoded by (CGSSPBS457_RS20885 and (CGSSPBS457_RS21000 or CGSSPBS457_RS20890) and (CGSSPBS457_RS13645 or CGSSPBS457_RS15970 or CGSSPBS457_RS20895)) or CGSSPBS457_RS17145.
- D-glucose [extracellular space] + Phosphoenolpyruvate [cytosol] => D-Glucose 6-phosphate [cytosol] + Pyruvate [cytosol]. D-glucose transport via PEP:Pyr PTS, encoded by unknown genes and CGSSPBS457_RS22270 and unknown gene) or (CGSSPBS457_RS16345 and CGSSPBS457_RS16345).
- L-glutamate [extracellular space] + H+ [extracellular space] <=> L-glutamate [cytosol] + H+ [cytosol]. L-glutamate transport via proton symport, reversible, no gene assigned.
- ATP [cytosol] + Glycyl-L-asparagine [extracellular space] + H2O [cytosol] => ADP [cytosol] + Glycyl-L-asparagine [cytosol] + H+ [cytosol] + phosphate [cytosol]. Glycyl-L-asparagine transport via ABC system, encoded by CGSSPBS457_RS20935 or CGSSPBS457_RS20925 or CGSSPBS457_RS20930 or (CGSSPBS457_RS14155 or CGSSPBS457_RS20735 or CGSSPBS457_RS21755 or CGSSPBS457_RS20915 or CGSSPBS457_RS14165).
- ATP [cytosol] + Glycyl-L-aspartate [extracellular space] + H2O [cytosol] => ADP [cytosol] + Glycyl-L-aspartate [cytosol] + H+ [cytosol] + phosphate [cytosol]. Glycyl-L-aspartate transport via ABC system, encoded by CGSSPBS457_RS20935 or CGSSPBS457_RS20925 or CGSSPBS457_RS20930 or (CGSSPBS457_RS20735 or CGSSPBS457_RS14155 or CGSSPBS457_RS21755 or CGSSPBS457_RS14165 or CGSSPBS457_RS20915).
- ATP [cytosol] + glycine betaine [extracellular space] + H2O [cytosol] => ADP [cytosol] + glycine betaine [cytosol] + H+ [cytosol] + phosphate [cytosol]. Glycine betaine transport via ABC system, encoded by CGSSPBS457_RS13320 or CGSSPBS457_RS13325.
- ATP [cytosol] + Gly-Cys [extracellular space] + H2O [cytosol] => ADP [cytosol] + Gly-Cys [cytosol] + H+ [cytosol] + phosphate [cytosol]. Gly-Cys ABC transporter, encoded by CGSSPBS457_RS20935 or CGSSPBS457_RS20925 or CGSSPBS457_RS20930 or (CGSSPBS457_RS14165 or CGSSPBS457_RS20915 or CGSSPBS457_RS14155 or CGSSPBS457_RS21755 or CGSSPBS457_RS20735).
- Glycerol [cytosol] <=> Glycerol [extracellular space]. Glycerol Transport via Channel, encoded by CGSSPBS457_RS16055.
- ATP [cytosol] + Glycyl-L-glutamine [extracellular space] + H2O [cytosol] => ADP [cytosol] + Glycyl-L-glutamine [cytosol] + H+ [cytosol] + phosphate [cytosol]. Glycyl-L-glutamine transport via ABC system, encoded by CGSSPBS457_RS20935 or CGSSPBS457_RS20925 or CGSSPBS457_RS20930 or (CGSSPBS457_RS14165 or CGSSPBS457_RS20915 or CGSSPBS457_RS21755 or CGSSPBS457_RS14155 or CGSSPBS457_RS20735).
- ATP [cytosol] + Glycyl-L-glutamate [extracellular space] + H2O [cytosol] => ADP [cytosol] + Glycyl-L-glutamate [cytosol] + H+ [cytosol] + phosphate [cytosol]. Glycyl-L-glutamate transport via ABC system, encoded by CGSSPBS457_RS20935 or CGSSPBS457_RS20925 or CGSSPBS457_RS20930 or (CGSSPBS457_RS20915 or CGSSPBS457_RS14165 or CGSSPBS457_RS14155 or CGSSPBS457_RS21755 or CGSSPBS457_RS20735).
- Glycylleucine [extracellular space] + H+ [extracellular space] => Glycylleucine [cytosol] + H+ [cytosol]. Transport of Glycylleucine by the Apical Pept1 Amino Acid Transporters, encoded by CGSSPBS457_RS20935 or CGSSPBS457_RS20925 or CGSSPBS457_RS20930 or (CGSSPBS457_RS21755 or CGSSPBS457_RS14155 or CGSSPBS457_RS20735 or CGSSPBS457_RS14165 or CGSSPBS457_RS20915).
- ATP [cytosol] + Glycyl-L-methionine [extracellular space] + H2O [cytosol] => ADP [cytosol] + Glycyl-L-methionine [cytosol] + H+ [cytosol] + phosphate [cytosol]. Glycyl-L-methionine transport via ABC system, encoded by CGSSPBS457_RS20935 or CGSSPBS457_RS20925 or CGSSPBS457_RS20930 or (CGSSPBS457_RS20735 or CGSSPBS457_RS14155 or CGSSPBS457_RS21755 or CGSSPBS457_RS20915 or CGSSPBS457_RS14165).
- ATP [cytosol] + Glycylphenylalanine [extracellular space] + H2O [cytosol] => ADP [cytosol] + Glycylphenylalanine [cytosol] + H+ [cytosol] + phosphate [cytosol]. Glycyl-L-phenylalanine transport via ABC system, encoded by CGSSPBS457_RS20935 or CGSSPBS457_RS20925 or CGSSPBS457_RS20930 or (CGSSPBS457_RS21755 or CGSSPBS457_RS14155 or CGSSPBS457_RS20735 or CGSSPBS457_RS14165 or CGSSPBS457_RS20915).
- ATP [cytosol] + Glycylproline [extracellular space] + H2O [cytosol] => ADP [cytosol] + Glycylproline [cytosol] + H+ [cytosol] + phosphate [cytosol]. Glycyl-L-proline transport via ABC system, encoded by CGSSPBS457_RS20935 or CGSSPBS457_RS20925 or CGSSPBS457_RS20930 or (CGSSPBS457_RS20735 or CGSSPBS457_RS14155 or CGSSPBS457_RS21755 or CGSSPBS457_RS20915 or CGSSPBS457_RS14165).
- ATP [cytosol] + Glycyl-L-tyrosine [extracellular space] + H2O [cytosol] => ADP [cytosol] + Glycyl-L-tyrosine [cytosol] + H+ [cytosol] + phosphate [cytosol]. Glycyl-L-tyrosine transport via ABC system, encoded by CGSSPBS457_RS20935 or CGSSPBS457_RS20925 or CGSSPBS457_RS20930 or (CGSSPBS457_RS21755 or CGSSPBS457_RS14155 or CGSSPBS457_RS20735 or CGSSPBS457_RS14165 or CGSSPBS457_RS20915).
- H2O [extracellular space] <=> H2O [cytosol]. H2O Transport via Diffusion, no gene assigned.
- Hydrogen sulfide [extracellular space] <=> Hydrogen sulfide [cytosol]. h2s transport (diffusion), no gene assigned.
- ATP [cytosol] + H2O [cytosol] + Protoheme [extracellular space] => ADP [cytosol] + H+ [cytosol] + Protoheme [cytosol] + phosphate [cytosol]. Heme transport via ABC system (EC 3.6.3.41), no gene assigned.
- ATP [cytosol] + H2O [cytosol] + Hg2+ [cytosol] => ADP [cytosol] + H+ [cytosol] + Hg2+ [extracellular space] + phosphate [cytosol]. Mercury (Hg+2) ABC transporter, encoded by CGSSPBS457_RS18595 or CGSSPBS457_RS19410.
- H+ [extracellular space] + L-histidine [extracellular space] <=> H+ [cytosol] + L-histidine [cytosol]. L-histidine reversible transport via proton symport, no gene assigned.
- 4-Amino-5-hydroxymethyl-2-methylpyrimidine [extracellular space] + ATP [cytosol] + H2O [cytosol] => 4-Amino-5-hydroxymethyl-2-methylpyrimidine [cytosol] + ADP [cytosol] + H+ [cytosol] + phosphate [cytosol]. Hydroxymethylpyrimidine transport via ABC, encoded by 512768.4.1536_26.peg or 512768.4.1537_29.peg.
- ATP [cytosol] + H2O [cytosol] + L-isoleucine [extracellular space] => ADP [cytosol] + H+ [cytosol] + L-isoleucine [cytosol] + phosphate [cytosol]. L-isoleucine transport via ABC system, encoded by 512768.4.2188_22.peg or 512768.4.879_24.peg or 512768.4.880_25.peg or 512768.4.881_26.peg or 512768.4.882_23.peg.
- L-isoleucine [extracellular space] <=> L-isoleucine [cytosol]. Transport of L-Isoleucine  via Diffusion, encoded by 512768.4.39_29.peg.
- H+ [extracellular space] + L-isoleucine [extracellular space] => H+ [cytosol] + L-isoleucine [cytosol]. L isoleucine transport in via proton symport, encoded by CGSSPBS457_RS14815.
- L-isoleucine [extracellular space] + Sodium [extracellular space] => L-isoleucine [cytosol] + Sodium [cytosol]. Transport of L-Isoleucine  via Sodium Symport, encoded by 512768.4.547_27.peg.
- ATP [cytosol] + H2O [cytosol] + Chicory inulin [extracellular space] => ADP [cytosol] + H+ [cytosol] + Chicory inulin [cytosol] + phosphate [cytosol]. Inulin import through ABC transport system, no gene assigned.
- Lactose [extracellular space] + Phosphoenolpyruvate [cytosol] => Lactose 6-phosphate [cytosol] + Pyruvate [cytosol]. Lactose transport via PEP:Pyr PTS (EC 2.8.3.1), encoded by (CGSSPBS457_RS18805 or CGSSPBS457_RS22045) or CGSSPBS457_RS22040 or (CGSSPBS457_RS18805 or CGSSPBS457_RS22045).
- ATP [cytosol] + H2O [cytosol] + L-leucine [extracellular space] => ADP [cytosol] + H+ [cytosol] + L-leucine [cytosol] + phosphate [cytosol]. L-leucine transport via ABC system, encoded by 512768.4.2188_22.peg or 512768.4.879_24.peg or 512768.4.880_25.peg or 512768.4.881_26.peg or 512768.4.882_23.peg.
- H+ [extracellular space] + L-leucine [extracellular space] <=> H+ [cytosol] + L-leucine [cytosol]. L-leucine reversible transport via proton symport, encoded by CGSSPBS457_RS14815.
- L-leucine [extracellular space] + Sodium [extracellular space] => L-leucine [cytosol] + Sodium [cytosol]. Transport of L-Leucine via Sodium Symport, encoded by 512768.4.547_27.peg.
- H+ [extracellular space] + L-lactate [extracellular space] <=> H+ [cytosol] + L-lactate [cytosol]. L-Lactate Reversible Transport via Proton Symport, no gene assigned.
- ATP [cytosol] + H2O [cytosol] + Maltohexaose [extracellular space] => ADP [cytosol] + H+ [cytosol] + Maltohexaose [cytosol] + phosphate [cytosol]. maltohexaose transport via ABC system, encoded by CGSSPBS457_RS18550 or CGSSPBS457_RS18545 or CGSSPBS457_RS18555.
- ATP [cytosol] + H2O [cytosol] + maltotriose [extracellular space] => ADP [cytosol] + H+ [cytosol] + maltotriose [cytosol] + phosphate [cytosol]. Maltotriose transport via ABC system (EC 3.6.3), encoded by CGSSPBS457_RS18545 and CGSSPBS457_RS18555 and CGSSPBS457_RS18550 and unknown gene.
- ATP [cytosol] + H2O [cytosol] + Maltose [extracellular space] => ADP [cytosol] + H+ [cytosol] + Maltose [cytosol] + phosphate [cytosol]. maltose transport via ABC system (EC 3.6.3.19), encoded by ((CGSSPBS457_RS13645 or CGSSPBS457_RS20895 or CGSSPBS457_RS15970) and (CGSSPBS457_RS20890 or CGSSPBS457_RS21000) and CGSSPBS457_RS20885) or CGSSPBS457_RS17145 or (CGSSPBS457_RS18550 and CGSSPBS457_RS18555 and CGSSPBS457_RS18545).
- Maltose [extracellular space] + Phosphoenolpyruvate [cytosol] => Maltose 6-phosphate [cytosol] + Pyruvate [cytosol]. maltose transport via PEP:Pyr PTS, encoded by CGSSPBS457_RS16345 and CGSSPBS457_RS16345 and unknown gene and CGSSPBS457_RS22270.
- ATP [cytosol] + H2O [cytosol] + mannotriose (beta-1,4) [extracellular space] => ADP [cytosol] + H+ [cytosol] + mannotriose (beta-1,4) [cytosol] + phosphate [cytosol]. mannotriose transport via ABC transporter, no gene assigned.
- D-Mannose [extracellular space] + Phosphoenolpyruvate [cytosol] => D-Mannose 6-phosphate [cytosol] + Pyruvate [cytosol]. D-mannose transport via PEP:Pyr PTS, encoded by CGSSPBS457_RS13930 or (CGSSPBS457_RS22270 and unknown gene and CGSSPBS457_RS13940 and CGSSPBS457_RS13940 and CGSSPBS457_RS13935).
- ATP [cytosol] + H2O [cytosol] + L-methionyl-L-alanine [extracellular space] => ADP [cytosol] + H+ [cytosol] + L-methionyl-L-alanine [cytosol] + phosphate [cytosol]. L-methionyl-L-alanine transport via ABC system, encoded by CGSSPBS457_RS20935 or CGSSPBS457_RS20925 or CGSSPBS457_RS20930 or (CGSSPBS457_RS20735 or CGSSPBS457_RS14155 or CGSSPBS457_RS21755 or CGSSPBS457_RS14165 or CGSSPBS457_RS20915).
- ATP [cytosol] + H2O [cytosol] + D-Methionine [extracellular space] => ADP [cytosol] + H+ [cytosol] + D-Methionine [cytosol] + phosphate [cytosol]. D-methionine transport via ABC system, encoded by CGSSPBS457_RS12520 and CGSSPBS457_RS12535 and unknown gene.
- ATP [cytosol] + H2O [cytosol] + L-Methionine Sulfoxide [extracellular space] => ADP [cytosol] + H+ [cytosol] + L-Methionine Sulfoxide [cytosol] + phosphate [cytosol]. L-methionine S-oxide transport via ABC system, encoded by CGSSPBS457_RS12535 and unknown gene and CGSSPBS457_RS12520.
- ATP [cytosol] + H2O [cytosol] + L-methionine-R-sulfoxide [extracellular space] => ADP [cytosol] + H+ [cytosol] + L-methionine-R-sulfoxide [cytosol] + phosphate [cytosol]. L-methionine R-oxide transport via ABC system, encoded by CGSSPBS457_RS12535 and unknown gene and CGSSPBS457_RS12520.
- ATP [cytosol] + H2O [cytosol] + L-methionine [extracellular space] => ADP [cytosol] + H+ [cytosol] + L-methionine [cytosol] + phosphate [cytosol]. L-methionine transport via ABC system, encoded by 512768.4.1403_28.peg or 512768.4.1404_27.peg or 512768.4.1406_26.peg or 512768.4.2040_23.peg or 512768.4.2041_23.peg or 512768.4.43_25.peg or 512768.4.45_23.peg or 512768.4.46_24.peg or 512768.4.925_23.peg.
- Menaquinone 7 [extracellular space] => Menaquinone 7 [cytosol]. Menaquinone secretion (menaquinone 7), no gene assigned.
- D-Mannitol [extracellular space] + Phosphoenolpyruvate [cytosol] => D-Mannitol 1-phosphate [cytosol] + Pyruvate [cytosol]. mannitol transport via PEP:Pyr PTS, encoded by CGSSPBS457_RS17765 and unknown gene and CGSSPBS457_RS22270 and CGSSPBS457_RS17775 and CGSSPBS457_RS17765.
- ATP [cytosol] + H2O [cytosol] + Mn2+ [extracellular space] => ADP [cytosol] + H+ [cytosol] + Mn2+ [cytosol] + phosphate [cytosol]. manganese transport via ABC system (EC 3.6.3.35), encoded by CGSSPBS457_RS16690 and CGSSPBS457_RS16695 and unknown gene and CGSSPBS457_RS16685.
- ATP [cytosol] + H2O [cytosol] + Nicotinate [extracellular space] => ADP [cytosol] + H+ [cytosol] + Nicotinate [cytosol] + phosphate [cytosol]. Nicotinic acid transport in via ABC transporter, encoded by 512768.4.731.peg.
- H+ [extracellular space] + Sodium [cytosol] <=> H+ [cytosol] + Sodium [extracellular space]. Sodium Proton Antiporter (H:Na Is 1:1), encoded by CGSSPBS457_RS16435 or (CGSSPBS457_RS16435 and unknown gene).
- H+ [cytosol] + Nicotinamide [cytosol] <=> H+ [extracellular space] + Nicotinamide [extracellular space]. Nicotinamide transport by proton symport reversible, no gene assigned.
- Ammonium [extracellular space] <=> Ammonium [cytosol]. Transport of Ammonium ion (EC 3.2.1.18), no gene assigned.
- NMN [extracellular space] => NMN [cytosol]. NMN permease, encoded by 512768.4.217_8.peg.
- O2 [extracellular space] => O2 [cytosol]. O2 transport in via diffusion, no gene assigned.
- ATP [cytosol] + H2O [cytosol] + Lead [cytosol] => ADP [cytosol] + H+ [cytosol] + Lead [extracellular space] + phosphate [cytosol]. Lead (Pb+2) ABC transporter, encoded by CGSSPBS457_RS18595 or CGSSPBS457_RS19410.
- ATP [cytosol] + H2O [cytosol] + phosphate [extracellular space] => ADP [cytosol] + H+ [cytosol] + 2 phosphate [cytosol]. phosphate transport via ABC system (EC 3.6.3.27), encoded by (CGSSPBS457_RS18665 or CGSSPBS457_RS14350) and (CGSSPBS457_RS14360 or CGSSPBS457_RS14355 or CGSSPBS457_RS18660) and (CGSSPBS457_RS14345 or CGSSPBS457_RS18670) and (CGSSPBS457_RS18675 or CGSSPBS457_RS14340).
- 3 Sodium [extracellular space] + phosphate [extracellular space] => 3 Sodium [cytosol] + phosphate [cytosol]. PIt7ir, encoded by CGSSPBS457_RS18725.
- ATP [cytosol] + H2O [cytosol] + (R)-Pantothenate [extracellular space] => ADP [cytosol] + H+ [cytosol] + phosphate [cytosol] + (R)-Pantothenate [cytosol]. Pantothenate transport via ECF transporter, no gene assigned.
- Sodium [extracellular space] + (R)-Pantothenate [extracellular space] <=> Sodium [cytosol] + (R)-Pantothenate [cytosol]. Active Transport, no gene assigned.
- ATP [cytosol] + H2O [cytosol] + L-proline [extracellular space] => ADP [cytosol] + H+ [cytosol] + phosphate [cytosol] + L-proline [cytosol]. L-proline transport via ABC system, encoded by CGSSPBS457_RS13320 or CGSSPBS457_RS13325.
- ATP [cytosol] + H2O [cytosol] + Putrescine [extracellular space] => ADP [cytosol] + H+ [cytosol] + phosphate [cytosol] + Putrescine [cytosol]. Putrescine-ABC transport (EC 3.6.3.31), encoded by unknown gene and CGSSPBS457_RS14410 and CGSSPBS457_RS14400 and CGSSPBS457_RS14395 and unknown gene and CGSSPBS457_RS14405 and unknown gene.
- ATP [cytosol] + H2O [cytosol] + Pyridoxine [extracellular space] => ADP [cytosol] + H+ [cytosol] + phosphate [cytosol] + Pyridoxine [cytosol]. Pyridoxine transport via ECF transporter, no gene assigned.
- ATP [cytosol] + H2O [cytosol] + Ubiquinone-8 [extracellular space] => ADP [cytosol] + H+ [cytosol] + phosphate [cytosol] + Ubiquinone-8 [cytosol]. Ubiquinone-8 uptake via ABC transporter, no gene assigned.
- ATP [cytosol] + H2O [cytosol] + Raffinose [extracellular space] => ADP [cytosol] + H+ [cytosol] + phosphate [cytosol] + Raffinose [cytosol]. raffinose transport via ABC system (import), no gene assigned.
- H+ [extracellular space] + Riboflavin [extracellular space] <=> H+ [cytosol] + Riboflavin [cytosol]. riboflavin transport in via proton symport reversible, encoded by CGSSPBS457_RS18760.
- Phosphoenolpyruvate [cytosol] + Salicin [extracellular space] => Pyruvate [cytosol] + Salicin 6-phosphate [cytosol]. salicin transport via PEP:Pyr PTS, encoded by CGSSPBS457_RS14605 and CGSSPBS457_RS14605 and unknown gene and CGSSPBS457_RS22270 and CGSSPBS457_RS14605.
- Phosphoenolpyruvate [cytosol] + D-glucitol [extracellular space] => Pyruvate [cytosol] + D-Sorbitol 6-phosphate [cytosol]. D sorbitol transport via PEPPyr PTS, encoded by unknown gene and CGSSPBS457_RS22270 and unknown genes.
- H+ [extracellular space] + sulfate [extracellular space] <=> H+ [cytosol] + sulfate [cytosol]. sulfate transport in via proton symport, no gene assigned.
- ATP [cytosol] + H2O [cytosol] + Spermidine [extracellular space] => ADP [cytosol] + H+ [cytosol] + phosphate [cytosol] + Spermidine [cytosol]. spermidine transport via ABC system (EC 3.6.3.31), encoded by CGSSPBS457_RS14410 and unknown gene and CGSSPBS457_RS14400 and CGSSPBS457_RS14395 and unknown genes and CGSSPBS457_RS14405.
- Succinate [cytosol] <=> Succinate [extracellular space]. Succinate transport via diffusion, no gene assigned.
- Phosphoenolpyruvate [cytosol] + Sucrose [extracellular space] => Pyruvate [cytosol] + Sucrose 6-phosphate [cytosol]. sucrose transport via PEP:Pyr PTS (EC 2.7.1.69), encoded by CGSSPBS457_RS18975 and CGSSPBS457_RS22270 and unknown gene and CGSSPBS457_RS18975.
- ATP [cytosol] + H2O [cytosol] + Thiamin [extracellular space] => ADP [cytosol] + H+ [cytosol] + phosphate [cytosol] + Thiamin [cytosol]. thiamine transport via ABC system, encoded by 512768.4.691_44.peg or 512768.4.692_43.peg or 512768.4.693_25.peg.
- H+ [extracellular space] + L-threonine [extracellular space] <=> H+ [cytosol] + L-threonine [cytosol]. L-threonine reversible transport via proton symport, no gene assigned.
- H+ [extracellular space] + Trimethylamine N-oxide [extracellular space] <=> H+ [cytosol] + Trimethylamine N-oxide [cytosol]. Trimethylamine N-oxide transport via proton symport, reversible, no gene assigned.
- H+ [extracellular space] + trimethylamine [extracellular space] <=> H+ [cytosol] + trimethylamine [cytosol]. Trimethylamine transport via proton symport, reversible, no gene assigned.
- Phosphoenolpyruvate [cytosol] + Trehalose [extracellular space] => Pyruvate [cytosol] + alpha,alpha-Trehalose 6-phosphate [cytosol]. trehalose transport via PEP:Pyr PTS (EC 2.7.1.69), encoded by CGSSPBS457_RS13210 and CGSSPBS457_RS22270 and unknown gene and CGSSPBS457_RS13210.
- H+ [extracellular space] + uracil [extracellular space] => H+ [cytosol] + uracil [cytosol]. uracil transport in via proton symport, encoded by CGSSPBS457_RS20850.
- ATP [cytosol] + H2O [cytosol] + L-valine [extracellular space] => ADP [cytosol] + H+ [cytosol] + phosphate [cytosol] + L-valine [cytosol]. L-valine transport via ABC system, encoded by 512768.4.2188_22.peg or 512768.4.879_24.peg or 512768.4.880_25.peg or 512768.4.881_26.peg or 512768.4.882_23.peg.
- L-valine [extracellular space] <=> L-valine [cytosol]. L-Valine Transport via Diffusion (Extracellular to Cytosol), encoded by 512768.4.39_29.peg.
- H+ [extracellular space] + L-valine [extracellular space] => H+ [cytosol] + L-valine [cytosol]. L valine transport in via proton symport, encoded by CGSSPBS457_RS14815.
- Sodium [extracellular space] + L-valine [extracellular space] => Sodium [cytosol] + L-valine [cytosol]. L-Valine Transport in via Sodium Symport, encoded by 512768.4.547_27.peg.
- H+ [extracellular space] + Xanthine [extracellular space] => H+ [cytosol] + Xanthine [cytosol]. xanthine transport in via proton symport, encoded by 512768.4.228.peg.
- ATP [cytosol] + H2O [cytosol] + aldehydo-D-xylose [extracellular space] => ADP [cytosol] + H+ [cytosol] + phosphate [cytosol] + aldehydo-D-xylose [cytosol]. D-xylose transport via ABC system, no gene assigned.
- formaldehyde [extracellular space] <=> formaldehyde [cytosol]. Free Diffusion, no gene assigned.
- Chloride [extracellular space] <=> Chloride [cytosol]. Major Facilitator(MFS) TCDB:2.A.1.14.6, no gene assigned.
- 7-Aminoclonazepam [extracellular space] <=> 7-Aminoclonazepam [cytosol]. 7-Aminoclonazepam transport, reversible, hypothetical reaction, no gene assigned.
- 7-Amino Nitrozepam [extracellular space] <=> 7-Amino Nitrozepam [cytosol]. 7-Amino Nitrozepam transport, reversible, hypothetical reaction, no gene assigned.
- Chloramphenicol [extracellular space] <=> Chloramphenicol [cytosol]. Chloramphenicol transport, reversible, hypothetical reaction, no gene assigned.
- Clonazepam [extracellular space] <=> Clonazepam [cytosol]. Clonazepam transport, reversible, hypothetical reaction, no gene assigned.
- Nitrosochloramphenicol [extracellular space] <=> Nitrosochloramphenicol [cytosol]. Nitrosochloramphenicol transport, reversible, hypothetical reaction, no gene assigned.
- Nitrazepam, Benzalin, Neozepam [extracellular space] <=> Nitrazepam, Benzalin, Neozepam [cytosol]. Nitrazepam transport, reversible, hypothetical reaction, no gene assigned.
- ATP [cytosol] + Cu2+ [extracellular space] + H2O [cytosol] => ADP [cytosol] + Cu2+ [cytosol] + H+ [cytosol] + phosphate [cytosol]. Copper transport via ABC system (EC 3.6.3.4), encoded by CGSSPBS457_RS18595 or CGSSPBS457_RS19410.
- ATP [cytosol] + Cu2+ [cytosol] + H2O [cytosol] => ADP [cytosol] + Cu2+ [extracellular space] + H+ [cytosol] + phosphate [cytosol]. Copper export via ATPase (EC 3.6.3, 3.6.3.4), encoded by CGSSPBS457_RS18595 or CGSSPBS457_RS19410.
- ATP [cytosol] + Folate [cytosol] + H2O [cytosol] => ADP [cytosol] + Folate [extracellular space] + H+ [cytosol] + phosphate [cytosol]. Folate Transport by ABCa11, encoded by 512768.4.669_27.peg.
- Folate [extracellular space] + H+ [extracellular space] <=> Folate [cytosol] + H+ [cytosol]. Folate Transport via Proton Symport, no gene assigned.
- ATP [cytosol] + H2O [cytosol] + magnesium [extracellular space] => ADP [cytosol] + H+ [cytosol] + magnesium [cytosol] + phosphate [cytosol]. magnesium transport via ABC system (EC 3.6.3.2), no gene assigned.
- magnesium [cytosol] <=> magnesium [extracellular space]. magnesium transport in/out via permease (no H+), encoded by CGSSPBS457_RS18070 or CGSSPBS457_RS12660.

Subsystem: Transport, extracellular